# De Novo Triacylglycerol Biosynthesis TG(14:1(9Z)/22:2(13Z,16Z)/20:1(11Z)) (PW136804)

Organism: Mus musculus
Category: Metabolic
Propagated by homology from PW021879

## Description
A triglyceride (TG, triacylglycerol, TAG, or triacylglyceride) is an ester derived from glycerol and three fatty acids. Triglycerides are the main constituents of body fat in humans and other animals, as well as vegetable fat. They are also present in the blood to enable the bidirectional transference of adipose fat and blood glucose from the liver, and are a major component of human skin oils. (Wikipedia) De novo biosynthesis of triglycerides is also known as the phosphatidic acid pathway, and it is mainly associated with the liver and adipose tissue. All membrane-localized enzymes are coloured dark green in the image. First, dihydroxyacetone phosphate (or glycerone phosphate) from glycolysis is used by the cytosolic enzyme glycerol-3-phosphate dehydrogenase [NAD(+)] to synthesize sn-glycerol 3-phosphate. Second, the mitochondrial outer membrane enzyme glycerol-3-phosphate acyltransferase esterifies an acyl-group to the sn-1 position of sn-glycerol 3-phosphate to form 1-acyl-sn-glycerol 3-phosphate (lysophosphatidic acid or LPA). The next three steps are localized to the endoplasmic reticulum membrane. The enzyme 1-acyl-sn-glycerol-3-phosphate acyltransferase converts LPA into phosphatidic acid (1,2-diacyl-sn-glycerol 3-phosphate) by esterifying an acyl-group to the sn-2 position of the glycerol backbone. Next, magnesium-dependent phosphatidate phosphatase catalyzes the conversion of phosphatidic acid into diacylglycerol. Last, the enzyme diacylglycerol O-acyltransferase synthesizes triacylglycerol from diacylglycerol and a fatty acyl-CoA.

## Reactions among these elements
1. Dihydroxyacetone phosphate + NADH => Glycerol 3-phosphate + NAD; catalysed by Glycerol-3-phosphate dehydrogenase [NAD(+)], cytoplasmic (Gpd1)
2. Myristoleoyl-CoA + Glycerol 3-phosphate => Coenzyme A + LysoPA(14:1(9Z)/0:0); catalysed by Glycerol-3-phosphate acyltransferase (Gpam)
3. LysoPA(14:1(9Z)/0:0) + Docosadienoyl-CoA => Coenzyme A + PA(14:1(9Z)/22:2(13Z,16Z)); catalysed by 1-Acyl-sn-glycerol-3-phosphate acyltransferase (Agpat2)
4. PA(14:1(9Z)/22:2(13Z,16Z)) + Water => DG(14:1(9Z)/22:2(13Z,16Z)/0:0) + Phosphate; catalysed by Phosphatidate phosphatase (Lpin1)
5. DG(14:1(9Z)/22:2(13Z,16Z)/0:0) + Gondoyl-CoA => TG(14:1(9Z)/22:2(13Z,16Z)/20:1(11Z)) + Coenzyme A; catalysed by Diacylglycerol O-acyltransferase

## Proteins
Glycerol-3-phosphate dehydrogenase [NAD(+)], cytoplasmic (Gpd1, P13707); Glycerol-3-phosphate dehydrogenase [NAD(+)], cytoplasmic (Gpd1, Q5DTS5); Glycerol-3-phosphate acyltransferase; 1-acyl-sn-glycerol-3-phosphate acyltransferase

## Genes in the diagram
Gpam, Agpat1, Lpin1, Dgat1

## Metabolites
Coenzyme A; DG(14:1(9Z)/22:2(13Z,16Z)/0:0); Dihydroxyacetone phosphate; Docosadienoyl-CoA; Glycerol 3-phosphate; Gondoyl-CoA; Hydrogen Ion; LysoPA(14:1(9Z)/0:0); Myristoleoyl-CoA; NAD; NADH; PA(14:1(9Z)/22:2(13Z,16Z)); Phosphate; TG(14:1(9Z)/22:2(13Z,16Z)/20:1(11Z)); Water